Terpenoid backbone biosynthesis in Homo sapiens
Subsystem of blankName (saracardoso/Metabolic_Models), a genome-scale metabolic model of Homo sapiens. It holds 10 reactions and 8 genes.

1. MAR01573, EC 2.3.3.10
   acetoacetyl-CoA + acetyl-CoA + H2O => CoA + H+ + HMG-CoA  (mitochondria)
   Genes: HMGCS2
   Evidence: PMID 11479731, 11087424, 11108725, 1358203, 7893153

2. MAR06901, EC 2.5.1.91
   farnesyl-PP + 7 isopentenyl-pPP => all-trans-decaprenyl-diphosphate + 7 PPi  (cytosol)
   Genes: PDSS1 or PDSS2

3. MAR06903, EC 2.5.1.39
   4-hydroxybenzoate + all-trans-decaprenyl-diphosphate => 3-decaprenyl-4-hydroxybenzoate + PPi  (mitochondria)
   Genes: COQ2

4. MAR06904, EC 1.14.13.-
   3-decaprenyl-4-hydroxybenzoate + H+ + NADPH + O2 => 3,4-dihydroxy-5-all-trans-decaprenylbenzoate + H2O + NADP+  (mitochondria)
   Genes: COQ6

5. MAR06905, EC 2.1.1.114
   3,4-dihydroxy-5-all-trans-decaprenylbenzoate + SAM => 3-methoxy-4-hydroxy-5-all-trans-decaprenylbenzoate + H+ + SAH  (mitochondria)
   Genes: COQ3

6. MAR06906, EC 4.1.1.-
   3-methoxy-4-hydroxy-5-all-trans-decaprenylbenzoate + H+ => 2-methoxy-6-(all-trans-decaprenyl)phenol + CO2  (mitochondria)

7. MAR06907, EC 1.14.13.-
   2-methoxy-6-(all-trans-decaprenyl)phenol + H+ + NADPH + O2 => 2-methoxy-6-all trans-decaprenyl-2-methoxy-1,4-benzoquinol + H2O + NADP+  (mitochondria)
   Genes: COQ6

8. MAR06908, EC 2.1.1.201
   2-methoxy-6-all trans-decaprenyl-2-methoxy-1,4-benzoquinol + SAM => 6-methoxy-3-methyl-2-all-trans-decaprenyl-1,4-benzoquinol + H+ + SAH  (mitochondria)
   Genes: COQ5

9. MAR06909, EC 1.14.-.-
   6-methoxy-3-methyl-2-all-trans-decaprenyl-1,4-benzoquinol + H+ + NADPH + O2 => 3-demethylubiquinol-10 + H2O + NADP+  (mitochondria)
   Genes: COQ7

10. MAR06910, EC 2.1.1.64
   3-demethylubiquinol-10 + SAM => H+ + SAH + ubiquinol  (mitochondria)
   Genes: COQ3